Transport, solvent extrusion in an organism or community that the file does not name
Subsystem of SRR9206252.asm1 (Gibbons-Lab/2021_microbiome_course_data), a genome-scale metabolic model of an organism or community that the file does not name. It holds 14 reactions and 5 genes.
The model file names no subsystems; reactions are grouped by the subsystem or pathway that their identifiers have in BiGG, VMH, KEGG or MetaCyc, so a group may be only a fragment of its pathway.

1. Ampicilin  transport out via proton antiport TtgABC system  cytoplasmexternal
   Ampicillin [cytosol] + H+ [periplasm] -> Ampicillin [extracellular space] + H+ [cytosol]
   Genes: k141_92_3 or (k141_106_13 and k141_121_14 and k141_53_13)

2. Ampicilin  transport out via proton antiport TtgABC system  periplasmexternal
   Ampicillin [periplasm] + H+ [periplasm] -> Ampicillin [extracellular space] + H+ [cytosol]
   Genes: k141_92_3 or (k141_106_13 and k141_121_14 and k141_53_13)

3. Chloramphenicol extrusion
   Chloramphenicol [cytosol] + H+ [periplasm] -> Chloramphenicol [extracellular space] + H+ [cytosol]
   Genes: k141_92_3 or (k141_106_13 and k141_121_14 and k141_53_13)

4. Formaldehyde extrusion pump
   Formaldehyde [cytosol] + H+ [periplasm] -> Formaldehyde [extracellular space] + H+ [cytosol]
   Genes: k141_106_13 and k141_121_14 and k141_53_13

5. Formaldehyde extrusion  pp
   Formaldehyde [cytosol] + H+ [periplasm] -> Formaldehyde [periplasm] + H+ [cytosol]
   Genes: k141_105_29

6. Indole transport out via proton antiport  cytosolexternal
   H+ [periplasm] + Indole [cytosol] -> H+ [cytosol] + Indole [extracellular space]
   Genes: k141_92_3 or (k141_106_13 and k141_121_14 and k141_53_13)

7. Indole transport out via proton antiport  periplasmexternal
   H+ [periplasm] + Indole [periplasm] -> H+ [cytosol] + Indole [extracellular space]
   Genes: k141_92_3 or (k141_106_13 and k141_121_14 and k141_53_13)

8. M xylene  transport out via proton antiport  cytosolexternal
   H+ [periplasm] + M-Xylene [cytosol] -> H+ [cytosol] + M-Xylene [extracellular space]
   Genes: k141_92_3 or (k141_106_13 and k141_121_14 and k141_53_13)

9. M xylene transport out via proton antiport  periplasmexternal
   H+ [periplasm] + M-Xylene [periplasm] -> H+ [cytosol] + M-Xylene [extracellular space]
   Genes: k141_92_3 or (k141_106_13 and k141_121_14 and k141_53_13)

10. P xylene  transport out via proton antiport  cytosolexternal
   H+ [periplasm] + P-methyltoluene [cytosol] -> H+ [cytosol] + P-methyltoluene [extracellular space]
   Genes: k141_92_3 or (k141_106_13 and k141_121_14 and k141_53_13)

11. P xylene transport out via proton antiport  periplasmexternal
   H+ [periplasm] + P-methyltoluene [periplasm] -> H+ [cytosol] + P-methyltoluene [extracellular space]
   Genes: k141_92_3 or (k141_106_13 and k141_121_14 and k141_53_13)

12. Toluene  transport out via proton antiport  cytosolexternal
   H+ [periplasm] + Toluene [cytosol] -> H+ [cytosol] + Toluene [extracellular space]
   Genes: k141_92_3 or (k141_106_13 and k141_121_14 and k141_53_13)

13. Toluene transport out via proton antiport  periplasmexternal
   H+ [periplasm] + Toluene [periplasm] -> H+ [cytosol] + Toluene [extracellular space]
   Genes: k141_92_3 or (k141_106_13 and k141_121_14 and k141_53_13)

14. Tetracycline transport via TtgABC  system
   H+ [periplasm] + Tetracycline [cytosol] -> H+ [cytosol] + Tetracycline [extracellular space]
   Genes: k141_92_3 or (k141_106_13 and k141_121_14 and k141_53_13)